1496.2021.PATRIC.KEGGprot.bhi (csbl/cdifficile_diet_interactions), a genome-scale metabolic model of an organism or community that the file does not name: subsystems with one or two reactions
The model file names no subsystems; reactions are grouped by the subsystem or pathway that their identifiers have in BiGG, VMH, KEGG or MetaCyc, so a group may be only a fragment of its pathway.
Identifiers like cdf:CD630_07400 are KEGG genes, often of other species, which seem to stand in for this genome's matching genes.

Phosphonate and phosphinate metabolism
- Ciliatine + Pyruvate <=> L-Alanine + Phosphonoacetaldehyde in the cytosol. (2-Aminoethyl)phosphonate:pyruvate aminotransferase (EC 2.6.1.37), encoded by cdf:CD630_07400.
- Phosphonoacetaldehyde + H2O => Acetaldehyde + Phosphate + H+ in the cytosol. 2-Phosphonoacetaldehyde phosphonohydrolase (EC 3.11.1.1), encoded by cdf:CD630_28490.

Tropane, piperidine and pyridine alkaloid biosynthesis
- (E)-Cinnamoyl-CoA + PLCT <=> (R)-Phenyllactyl-CoA + (E)-Cinnamate + H+ in the cytosol. (E)-cinnamoyl-CoA:(R)-phenyllactate CoA-transferase (EC 2.8.3.17), encoded by cby:CLM_3725 or piv:NCTC13079_00074.

pyruvate fermentation to acetate and lactate I
- NAD + CoA + Pyruvate <=> Acetyl-CoA + NADH + CO2 in the cytosol. Pyruvate Dehydrogenase (EC 1.2.1.-, 1.2.1.M10, 1.2.4.1), encoded by lhf:JCM16775_0837 or cdf:CD630_00380 or cdf:CD630_07230 or cdf:CD630_00390 or lgo:JCM16774_1759.

Aminoacyl-tRNA biosynthesis
- L-Glutamine + Glu-tRNA(Gln) + H2O + ATP <=> L-Glutamate + Gln-tRNA(Gln) + ADP + Phosphate + H+ in the cytosol. Glu-Trna(Gln):L-Glutamine Amido-Ligase(Adp-Forming) (EC 6.3.5.7), encoded by meth:MBMB1_0186.

molybdenum cofactor biosynthesis
- Molybdopterin + ATP <=> 5'-O-{[({[(5aR,8R,9aR)-2-amino-4-oxo-6-sulfanyl-7-sulfido-3,5,5a,8,9a,10-hexahydro-4H-pyrano[3,2-g]pteridin-8-yl]methoxy}phosphinato)oxy]phosphinato}adenosine + PPi in the cytosol. ATP:molybdopterin adenylyltransferase (EC 2.7.7.75), encoded by pdc:CDIF630_01900 or psub:Pelsub_P1356.
- Molybdate + 5'-O-{[({[(5aR,8R,9aR)-2-amino-4-oxo-6-sulfanyl-7-sulfido-3,5,5a,8,9a,10-hexahydro-4H-pyrano[3,2-g]pteridin-8-yl]methoxy}phosphinato)oxy]phosphinato}adenosine + H+ <=> Mo-molybdopterin + H2O + AMP in the cytosol. Adenylyl-Molybdopterin:Molybdate Molybdate Transferase (Amp-Forming) (EC 2.10.1.1), encoded by iva:Isova_2221 or dde:Dde_3228 or lxl:KDY119_02433 or vsh:BSZ05_14525 or aai:AARI_04680 or jaz:YQ44_04480 or cdf:CD630_10810.

Geraniol degradation
- 3-Hydroxy-3-(4-methylpent-3-en-1-yl)glutaryl-CoA <=> 7-Methyl-3-oxo-6-octenoyl-CoA + Acetate in the cytosol. 3-Hydroxy-3-(4-Methylpent-3-En-1-Yl)Glutaryl-Coa Acetate-Lyase (7-Methyl-3-Oxooct-6-Enoyl-Coa-Forming) (EC 4.1.3.26, 4.1.3.4), encoded by cdf:CD630_07970.

trehalose degradation I (low osmolarity)
- H2O + Trehalose 6-phosphate <=> beta-D-Glucose + beta-D-Glucose 6-phosphate in the cytosol. R06113 (EC 3.2.1.122, 3.2.1.93), encoded by cdf:CD630_25090 or elp:P12B_c3817 or cdf:CD630_30910 or cdf:CD630_30600 or pdc:CDIF630_01494 or cdf:CD630_08640.

Naphthalene degradation
- (2-Naphthyl)methanol + NAD <=> 2-Naphthaldehyde + NADH + H+ in the cytosol. Alcohol:Nad+ Oxidoreductase (EC 1.1.1.1), encoded by pdc:CDIF630_03291 or pdc:CDIF630_03250 or pfu:PF0075 or cdf:CD630_03340 or toc:Toce_0214.
- 1-Naphthalenemethanol + NAD <=> 1-Naphthaldehyde + NADH + H+ in the cytosol. 1-Hydroxymethylnaphthalene:Nad+ Oxidoreductase (EC 1.1.1.1), encoded by pdc:CDIF630_03291 or pdc:CDIF630_03250 or pfu:PF0075 or cdf:CD630_03340 or toc:Toce_0214.

Biosynthesis of ansamycins
- Aminofructose 6-phosphate + ribose-5-phosphate <=> Iminoerythrose 4-phosphate + Sedoheptulose7-phosphate in the cytosol. 1-deoxy-1-imino-D-erythrose 4-phosphate synthase (EC 2.2.1.1), encoded by cdf:CD630_34590 or cdf:CD630_23210 or rfa:A3L23_04943 or cdf:CD630_34600 or apv:Apar_0129 or cdf:CD630_23220.

Carbon fixation in photosynthetic organisms
- D-fructose-6-phosphate + Glyceraldehyde3-phosphate <=> D-Erythrose4-phosphate + D-Xylulose5-phosphate in the cytosol. Transketolase, Putative (EC 2.2.1.1), encoded by cdf:CD630_34590 or cdf:CD630_23210 or rfa:A3L23_04943 or cdf:CD630_34600 or apv:Apar_0129 or cdf:CD630_23220.
- Glycerone-phosphate + D-Erythrose4-phosphate <=> Sedoheptulose 1,7-bisphosphate in the cytosol. Sedoheptulose 1,7-Bisphosphate D-Glyceraldehyde-3-Phosphate-Lyase (EC 4.1.2.-, 4.1.2.13), encoded by cdf:CD630_04030 or cdf:CD630_31350.

Fatty acid elongation
- Palmitoyl-CoA + H2O => Palmitate + CoA + H+ in the cytosol. Palmitoyl-Coa Deacylase (EC 3.1.2.2, 3.1.2.22), encoded by rst:ATY39_10555 or hhy:Halhy_3688.
- Acetyl-CoA + Butyryl-CoA <=> 3-Oxohexanoyl-CoA + CoA in the cytosol. Acetyl-Coa C-Acyltransferase, Putative / 3-Ketoacyl-Coa Thiolase, Putative (EC 2.3.1.16, 2.3.1.9), encoded by cdf:CD630_29700 or cdf:CD630_10590 or cdf:CD630_26760.

Caprolactam degradation
- N-Cyclohexylformamide + H+ <=> Cyclohexyl isocyanide + H2O in the cytosol. N-cyclohexylformamide hydro-lyase (EC 4.2.1.103), encoded by pcx:LPB68_19075 or atp:ATR_0560.
- 2-Oxepanone + H2O => 6-Hydroxyhexanoate + H+ in the cytosol. epsilon-Caprolactone lactonohydrolase (EC 3.1.1.-, 3.1.1.17), encoded by kphy:AOZ06_24390 or lmoi:VV02_16325.

Butirosin and neomycin biosynthesis
- NADPH + FMN + H+ <=> FMNH2 + NADP in the cytosol. FMN reductase (EC 1.5.1.-, 1.5.1.29, 1.5.1.38), encoded by bmur:ABE28_013650 or bay:RBAM_004110 or shv:AAT16_09605.
- NAD + FMNH2 <=> NADH + FMN + H+ in the cytosol. FMNH2:NAD+ oxidoreductase (EC 1.5.1.-, 1.5.1.29, 1.5.1.39), encoded by bay:RBAM_004110.

S-methyl-5'-thioadenosine degradation III
- 5-Methylthioadenosine + H2O + H+ <=> 5'-Deoxy-5'-methylthioinosine + NH3 in the cytosol. S-Methyl-5'-Thioadenosine Amidohydrolase (EC 3.5.4.31), encoded by abao:BEQ56_08585 or barc:AOA65_0527 or cdf:CD630_20820 or cdf:CD630_27050 or cdf:CD630_20890.

superpathway of (Kdo)2-lipid A biosynthesis
- D-Ribulose5-phosphate <=> D-Arabinose5-phosphate in the cytosol. D-Arabinose-5-Phosphate Aldose-Ketose-Isomerase (EC 5.3.1.13), encoded by ncb:C0V82_16690 or pdc:CDIF630_03312 or pdc:CDIF630_03951.

superpathway of cytosolic glycolysis (plants), pyruvate dehydrogenase and TCA cycle
- NAD + CoA + 2-Oxoglutarate <=> NADH + CO2 + Succinyl-CoA in the cytosol. 2-Oxoglutarate dehydrogenase complex (EC 1.2.1.M9, 1.2.4.2, 1.8.1.4), encoded by cdf:CD630_07230 or cdf:CD630_00390.

cyanate degradation
- H+ + H2CO3 <=> H2O + CO2 in the cytosol. Carbonic acid hydro-lyase (EC 4.2.1.1), encoded by cdf:CD630_22130 or aza:AZKH_0511.

Inositol phosphate metabolism
- scyllo-Inositol + NADP <=> 2-Inosose + NADPH + H+ in the cytosol. scyllo-inositol:NADP+ oxidoreductase (EC 1.1.1.-, 1.1.1.371), encoded by cdf:CD630_28550.
- (+)-chiro-inositol + NAD <=> (2R,3R,4S,5S,6R)-2,3,4,5,6-pentahydroxycyclohexanone + NADH + H+ in the cytosol. D-Chiro-Inositol:Nad+ Oxidoreductase (EC 1.1.1.18, 1.1.1.369), encoded by str:Sterm_4008 or phy:AJ81_08215.

glycerol degradation V
- Glycerone + Phosphoenolpyruvate => Pyruvate + Glycerone-phosphate in the cytosol. Phosphoenolpyruvate:glycerone phosphotransferase (EC 2.7.1.121), encoded by mant:BHD05_11420 or aua:M673_19535 or alf:CFBP5473_16445.

lactose degradation II
- 3-Ketolactose + H2O <=> 3-Keto-beta-D-galactose + beta-D-Glucose in the cytosol. 3-Ketolactose Hydrolase (EC 3.2.1.23), encoded by mbas:ALGA_0699.

Arachidonic acid metabolism
- 15(S)-HPETE + 2 GSH => 15(S)-HETE + H2O + Oxidized glutathione in the cytosol. Glutathione: 15-HPETE oxidoreductase (EC 1.11.1.9), encoded by hyh:D3Y59_01250.
- 5(S)-HPETE + 2 GSH => 5-HETE + H2O + Oxidized glutathione in the cytosol. Glutathione: 5-HPETE oxidoreductase (EC 1.11.1.9), encoded by hyh:D3Y59_01250.

Steroid hormone biosynthesis
- Estrone 3-sulfate + H2O => Estrone + Sulfate + H+ in the cytosol. Estrone 3-sulfate sulfohydrolase (EC 3.1.6.1, 3.1.6.2), encoded by vir:X953_15095 or meku:HUW50_24170.

N-Glycan biosynthesis
- Dolichyl phosphate + H+ + GDP-mannose <=> Dolichyl phosphate D-mannose + GDP in the cytosol. GDPmannose:dolichyl-phosphate O-beta-D-mannosyltransferase (EC 2.4.1.83), encoded by hals:D7D81_14135 or clg:Calag_0379.

Carotenoid biosynthesis
- Lycopene => gamma-Carotene in the cytosol. Lycopene Beta-Cyclase (EC 5.5.1.19), encoded by ava:Ava_4521.

Steroid degradation
- 1,4-Androstadiene-3,17-dione + NADH + O2 + H+ => 9alpha-Hydroxyandrosta-1,4-diene-3,17-dione + H2O + NAD in the cytosol. Androsta-1,4-Diene-3,17-Dione,Nadh:Oxygen Oxidoreductase (9Alpha-Hydroxylating) (EC 1.14.13.142), encoded by gmr:GmarT_59890.

Biosynthesis of 12-, 14- and 16-membered macrolides
- dTDP-L-mycarose + Demethyllactenocin <=> Demethylmacrocin + dTDP in the cytosol. Dtdp-L-Mycarose:Demethyllactenocin 4'-O-Alpha-Mycarosyltransferase (EC 2.4.1.-), encoded by ag:AAD41824.

Biosynthesis of vancomycin group antibiotics
- (S)-4-Hydroxymandelate + FMN <=> 4-Hydroxybenzoylformate + FMNH2 in the cytosol. rxn04482, encoded by pdc:CDIF630_01416 or pdc:CDIF630_02628.

Xylene degradation
- 2-Hydroxy-5-methyl-cis,cis-muconic semialdehyde + H2O => 2-Hydroxy-cis-hex-2,4-dienoate + Formate + H+ in the cytosol. 2-Hydroxy-5-methyl-cis,cis-muconic-semialdehyde formylhydrolase (EC 3.7.1.9), encoded by pnp:IJ22_48610.

C5-Branched dibasic acid metabolism
- S-Citramalate + Succinyl-CoA <=> L-Citramalyl-CoA + Succinate in the cytosol. Succinyl-CoA:citramalate CoA-transferase (EC 2.8.3.7), encoded by cau:Caur_0178.

Carbon fixation pathways in prokaryotes
- Succinyl-CoA + L-Malate <=> Malyl-CoA + Succinate in the cytosol. Succinyl-Coa:Malate Coa-Transferase (EC 2.8.3.-, 2.8.3.22), encoded by cau:Caur_0178.
- Corrinoid + H+ + 5-Methyltetrahydrofolate <=> Methylcorrinoid + Tetrahydrofolate in the cytosol. 5-Methyltetrahydrofolate:Corrinoid Co-Methyltransferase (EC 2.1.1.-, 2.1.1.258, 2.3.1.169), encoded by cdf:CD630_07270.

citrate lyase activation
- ATP + Dephospho-CoA <=> 2'-(5''-triphosphoribosyl)-3'-dephospho-CoA + Adenine in the cytosol. Atp:3'-Dephospho-Coa 5-Triphosphoribosyltransferase (EC 2.4.2.52, 2.7.8.25), encoded by auh:AWM75_07060.

Metabolism of xenobiotics by cytochrome P450
- Chloral hydrate + NADH + H+ <=> Trichloroethanol + H2O + NAD in the cytosol. Trichloroethanol:NAD+ oxidoreductase (EC 1.1.1.1), encoded by pfu:PF0075 or toc:Toce_0214.

Retinol metabolism
- Retinol + NAD <=> Retinal + NADH + H+ in the cytosol. Retinol Dehydrogenase (EC 1.1.1.1, 1.1.1.105), encoded by pfu:PF0075 or toc:Toce_0214.

enterobacterial common antigen biosynthesis
- UDP-N-acetylglucosamine + Undecaprenylphosphate <=> Undecaprenyl diphospho N-acetyl-glucosamine + UMP in the cytosol. Udp-N-Acetyl-D-Glucosamine:Undecaprenyl-Phosphate N-Acetyl-D-Glucosamine Phosphotransferase (EC 2.7.8.33), encoded by pdc:CDIF630_01367.

vancomycin resistance I
- ATP + D-Alanine + D-Lactate <=> (2R)-2-(D-Alanyloxy)propanoic acid + ADP + Phosphate in the cytosol. D-Alanine:(R)-Lactate Ligase (Adp-Forming) (EC 6.1.2.1), encoded by efa:EF2294.

Ether lipid metabolism
- Plasmenylethanolamine + H2O <=> 2-Acyl-1-(1-alkenyl)-sn-glycero-3-phosphate + H+ + Aminoethanol in the cytosol. R07385 (EC 3.1.4.4), encoded by dex:HWD60_04795.

acetyl-CoA fermentation to butanoate II
- 3-Hydroxybutanoyl-CoA + NADP <=> NADPH + H+ + Acetoacetyl-CoA in the cytosol. (S)-3-Hydroxybutanoyl-CoA:NADP+ oxidoreductase (EC 1.1.1.157, 1.1.1.36), encoded by cdf:CD630_10580.

nylon-6 oligomer degradation
- N-(6-Aminohexanoyl)-6-aminohexanoate + H2O <=> 2 Epsilcapramine in the cytosol. N-(6-Aminohexanoyl)-6-aminohexanoate amidohydrolase (EC 3.5.1.46), encoded by arr:ARUE_c40930.

assimilatory sulfate reduction II
- 6 Oxidized-ferredoxins + 3 H2O + H2S <=> 6 Reduced-ferredoxins + 6 H+ + Sulfite in the cytosol. SULFITE-REDUCTASE-FERREDOXIN-RXN (EC 1.8.7.1), no gene assigned.

L-lysine biosynthesis I
- Pyruvate + L-Aspartate4-semialdehyde => Dihydrodipicolinate + 2 H2O + H+ in the cytosol. L-Aspartate-4-Semialdehyde Hydro-Lyase (Adding Pyruvate And Cyclizing) (EC 4.2.1.52), no gene assigned.

mevalonate pathway II (archaea)
- 5-phosphomevalonate + H+ => H2O + CO2 + Isopentenyl phosphate in the cytosol. phosphomevalonate decarboxylase, no gene assigned.

iron reduction and absorption
- 2 Fe2+ [extracellular] <=> 2 Fe2+ [cytosol]. RXN-9458.ce, no gene assigned.

nitrate reduction I (denitrification)
- Nitrate [extracellular] + Nitrite [extracellular] <=> Nitrite [cytosol] + Nitrate [cytosol]. nitrate transport in via nitrite antiport, no gene assigned.

poly(ribitol phosphate) wall teichoic acid biosynthesis I (B. subtilis)
- Undecaprenyl diphospho N-acetyl-glucosamine + UDP-N-acetyl-D-mannosamine <=> N-Acetyl-beta-D-mannosaminyl-1,4-N-acetyl-D- glucosaminyldiphosphoundecaprenol + UDP in the cytosol. Udp-N-Acetyl-D-Mannosamine:N-Acetyl-Beta-D-Glucosaminyldiphosphoundecaprenol Beta-1,4-N-Acetylmannosaminyltransferase (EC 2.4.1.187), no gene assigned.

ATP biosynthesis
- H2O [extracellular] + ATP [cytosol] + 3 H+ [extracellular] <=> ADP [cytosol] + Phosphate [cytosol] + 4 H+ [cytosol]. Coupling Factors (F0, F1 And Cf1) (EC 3.6.3.14, 7.1.2.2), no gene assigned.

rubber biosynthesis
- Isopentenyldiphosphate + Farnesyldiphosphate => trans,trans,cis-Geranylgeranyl diphosphate + PPi + H+ in the cytosol. Farnesyl Diphosphate:Isopentenyl Diphosphate Farnesyl Cistransferase (EC 2.5.1.-), no gene assigned.

4-aminophenol degradation
- H2O + H+ + p-Aminophenol <=> NH3 + Quinol in the cytosol. benzene-1,4-diol synthase (EC 3.5.4.-), no gene assigned.

L-methionine biosynthesis IV (archaea)
- 3 H+ + H2S + L-Aspartate4-semialdehyde + 2 Reduced-ferredoxins <=> H2O + Homocysteine + 2 Oxidized-ferredoxins in the cytosol. rxn41427_c (EC 2.8.1.m), no gene assigned.

hydrogen production I
- NAD + 2 H2 + 2 Oxidized-ferredoxins <=> NADH + 3 H+ + 2 Reduced-ferredoxins in the cytosol. bifurcating [FeFe] hydrogenase (EC 1.12.1.4), no gene assigned.

1,3-propanediol biosynthesis (engineered)
- D-Glucose [extracellular] + H+ [extracellular] <=> D-Glucose [cytosol] + H+ [cytosol]. D-glucose transport in via proton symport, no gene assigned.